Lipopolysaccharide biosynthesis in Synechococcus sp. JA-2-3B'a(2-13)
Subsystem of KBase model GCF_000013225.1, a genome-scale metabolic model of Synechococcus sp. JA-2-3B'a(2-13). It holds 18 reactions and 5 genes.
The model file names no subsystems; reactions are grouped by the subsystem or pathway that their identifiers have in BiGG, VMH, KEGG or MetaCyc, so a group may be only a fragment of its pathway.

1. (R)-3-Hydroxytetradecanoly-[acyl-carrier-protein]:UDP-N-acetyl-glucosamine 3-O-(3-hydroxytetradecanoyl)transferase, EC 2.3.1.129
   UDP-N-acetylglucosamine + H+ + HMA → UDP-3-O-(beta-hydroxymyristoyl)-N-acetylglucosamine + ACP  (cytosol)
   Genes: CYB_RS13270

2. UDP-3-O-[(3R)-3-hydroxymyristoyl]-N-acetylglucosamine amidohydrolase, EC 3.5.1.108
   H2O + UDP-3-O-(beta-hydroxymyristoyl)-N-acetylglucosamine ⇌ Acetate + UDP-3-O-(beta-hydroxymyristoyl)-D-glucosamine  (cytosol)
   Genes: CYB_RS13260

3. (3R)-3-hydroxymyristoyl-[acyl-carrier protein]:UDP-3-O-[(3R)-3-hydroxymyristoyl]-alpha-D-glucosamine N-acetyltransferase, EC 2.3.1.191
   UDP-3-O-(beta-hydroxymyristoyl)-D-glucosamine + HMA → UDP-2,3-bis(3-hydroxytetradecanoyl)glucosamine + ACP  (cytosol)
   Genes: CYB_RS06130

4. UDP-2,3-bis(3-hydroxytetradecanoyl)glucosamine:2,3-bis-(3-hydroxytetradecanoyl)-alpha-D-glucosaminyl-1-phosphate 2,3-bis(3-hydroxytetradecanoyl)-glucosaminyltransferase, EC 2.4.1.182
   UDP-2,3-bis(3-hydroxytetradecanoyl)glucosamine + Lipid X ⇌ UDP + Lipid A disaccharide  (cytosol)
   Genes: CYB_RS13570 and CYB_RS13275

5. ATP:2,3,2',3'-tetrakis(3-hydroxytetradecanoyl)-D-glucosaminyl-beta-D-1,6-glucosaminyl-alpha-phosphate 4-O'-phosphotransferase, EC 2.7.1.130
   ATP + Lipid A disaccharide → ADP + H+ + Lipid IV(A)  (cytosol)

6. CMP-3-deoxy-D-manno-oct-2-ulosonate:lipid IVA 3-deoxy-D-manno-oct-2-ulosonate transferase, EC 2.4.99.12
   CMP-KDO + Lipid IV(A) → CMP + H+ + KDO-lipid IV(A)  (cytosol)

7. CMP-3-deoxy-D-manno-oct-2-ulosonate:(KDO)-lipid IVA 3-deoxy-D-manno-oct-2-ulosonate transferase, EC 2.4.99.13
   CMP-KDO + KDO-lipid IV(A) → CMP + H+ + kdo2-lipid iva  (cytosol)

8. Endotoxin Synthesis (lauroyl transferase), EC 2.3.1.-, 2.3.1.241
   kdo2-lipid iva + Dodecanoyl-ACP → Lauroyl-KDO2-lipid IV(A) + ACP  (cytosol)

9. Endotoxin Synthesis (myristoyl transferase), EC 2.3.1.-
   Lauroyl-KDO2-lipid IV(A) + Myristoyl-ACP → kdo2-lipid a + ACP  (cytosol)

10. UDP-2,3-bis[(3R)-3-hydroxymyristoyl]-alpha-D-glucosamine 2,3-bis[(3R)-3-hydroxymyristoyl]-beta-D-glucosaminyl 1-phosphate phosphohydrolase, EC 3.6.1.54
   H2O + UDP-2,3-bis(3-hydroxytetradecanoyl)glucosamine → 2 H+ + UMP + Lipid X  (cytosol)

11. phosphoenolpyruvate:D-arabinose-5-phosphate C-(1-carboxyvinyl)transferase (phosphate-hydrolysing, 2-carboxy-2-oxoethyl-forming), EC 2.5.1.55, 4.1.2.16
   H2O + Phosphoenolpyruvate + D-Arabinose5-phosphate → Phosphate + 3-Deoxy-D-manno-octulosonate8-phosphate  (cytosol)

12. 3-Deoxy-D-manno-octulosonate-8-phosphate 8-phosphohydrolase, EC 3.1.3.45
   H2O + 3-Deoxy-D-manno-octulosonate8-phosphate → Phosphate + KDO  (cytosol)

13. CTP:3-deoxy-D-manno-octulosonate cytidylyltransferase, EC 2.7.7.38
   CTP + KDO → PPi + H+ + CMP-KDO  (cytosol)

14. D-glycero-beta-D-manno-heptose-7-phosphate aldose-ketose-isomerase, EC 5.3.1.28
   Sedoheptulose7-phosphate → D-Glycero-D-manno-heptose7-phosphate  (cytosol)

15. ATP:D-glycero-beta-D-manno-heptose 7-phosphate 1-phosphotransferase, EC 2.7.1.167
   ATP + D-Glycero-D-manno-heptose7-phosphate → ADP + H+ + D-Glycero-D-manno-heptose1-7-bisphosphate  (cytosol)

16. D-glycero-beta-D-manno-heptose 1,7-bisphosphate 7-phosphohydrolase, EC 3.1.3.82
   H2O + D-Glycero-D-manno-heptose1-7-bisphosphate → Phosphate + D-Glycero-D-manno-heptose1-phosphate  (cytosol)

17. ATP:D-glycero-beta-D-manno-heptose 1-phosphate adenylyltransferase, EC 2.7.7.70
   ATP + D-Glycero-D-manno-heptose1-phosphate → PPi + ADP-D-glycero-D-manno-heptose  (cytosol)

18. ADP-D-glycero-D-manno-heptose 6-epimerase, EC 5.1.3.20
   ADP-D-glycero-D-manno-heptose → ADP-L-glycero-D-manno-heptose  (cytosol)

Genes: CYB_RS13570, CYB_RS13275, CYB_RS06130, CYB_RS13260, CYB_RS13270